Biotin metabolism in Bacteroides sp. D20
Subsystem of AGORA 1.03 Bacteroides sp. D20, a genome-scale metabolic model of Bacteroides sp. D20. It holds 17 reactions and 9 genes.

reaction | equation | compartment | EC | gene rule | PMID
8-amino-7-oxononanoate synthase | L-alanine + H+ + Pimeloyl-CoA ⇌ 8-Amino-7-oxononanoate + CO2 + CoA | cytosol | 2.3.1.47 | 585543.3.peg.3002 or 585543.3.peg.3313 | -
adenosylmethionine-8-amino-7-oxononanoate transaminase | 8-Amino-7-oxononanoate + S-Adenosyl-L-methionine ⇌ S-Adenosyl-4-methylthio-2-oxobutanoate + 7,8-Diaminononanoate | cytosol | 2.6.1.62 | 585543.3.peg.3003 | -
dethiobiotin synthase | ATP + CO2 + 7,8-Diaminononanoate → ADP + Dethiobiotin + 3 H+ + phosphate | cytosol | 6.3.3.3 | 585543.3.peg.2999 | -
Biotin synthase | S-Adenosyl-L-methionine + Dethiobiotin + Sulfur → Biotin + 5-Deoxyadenosine + H+ + L-methionine | cytosol | 2.8.1.6 | 585543.3.peg.3003 | -
8-amino-7-oxononanoate synthase (pimeloyl-ACP) | L-alanine + H+ + Pimeloyl-ACP ⇌ 8-Amino-7-oxononanoate + acyl carrier protein + CO2 | cytosol | 2.3.1.47 | 585543.3.peg.3002 or 585543.3.peg.3313 | -
biotin-[acetyl-CoA-carboxylase] ligase, irreversible | Biotinyl-5-AMP + Diphosphate → ATP + Biotin + H+ | cytosol | - | 585543.3.peg.527 | -
biotin-carboxyl-carrier-protein:carbon-dioxide ligase (ADP-forming) | Holocarboxylase (biotin covalent bound to Lys residue of apoC) + ATP + Bicarbonate → ADP + Carboxybiotin-carboxyl-carrier protein + H+ + phosphate | cytosol | - | 585543.3.peg.3548 and 585543.3.peg.3549 and 585543.3.peg.527 | -
Malonyl-CoA methyltransferase BioC | S-Adenosyl-L-methionine + Malonyl-CoA → S-Adenosyl-L-homocysteine + Malonyl-CoA methyl ester | cytosol | - | - | -
Malonyl-CoA condensation catalyzed by FabH | H+ + Malonyl-[acyl-carrier protein] + Malonyl-CoA methyl ester → 3-ketoglutaryl-ACP methyl ester + CO2 + CoA | cytosol | - | 585543.3.peg.3000 | -
3-ketoacyl-ACP-reductase (FabG) | 3-ketoglutaryl-ACP methyl ester + H+ + NADPH → 3-hydroxyglutaryl-ACP methyl ester + NADP+ | cytosol | - | 585543.3.peg.3000 | -
3-hydroxyacyl-ACP-dehydratase (FabZ) | 3-hydroxyglutaryl-ACP methyl ester → Enoylglutaryl-ACP methyl ester + H2O | cytosol | - | 585543.3.peg.3000 | -
Enoyl-ACP-reductase (FabI) | Enoylglutaryl-ACP methyl ester + H+ + NADPH → Glutaryl-ACP methyl ester + NADP+ | cytosol | - | 585543.3.peg.3000 | -
Glutaryl-ACP condensation catalyzed by FabB or FabF | Glutaryl-ACP methyl ester + H+ + Malonyl-[acyl-carrier protein] → 3-ketopimeloyl-ACP methyl ester + acyl carrier protein + CO2 | cytosol | - | 585543.3.peg.3000 | -
3-ketoacyl-ACP-reductase (FabG) | 3-ketopimeloyl-ACP methyl ester + H+ + NADPH → 3-hydroxypimeloyl-ACP methyl ester + NADP+ | cytosol | - | 585543.3.peg.3000 | -
3-hydroxyacyl-ACP-dehydratase (FabZ) | 3-hydroxypimeloyl-ACP methyl ester → Enoylpimeloyl-ACP methyl ester + H2O | cytosol | - | 585543.3.peg.3000 | -
Enoyl-ACP-reductase (FabI) | Enoylpimeloyl-ACP methyl ester + H+ + NADPH → NADP+ + Pimeloyl-ACP methyl ester | cytosol | - | 585543.3.peg.3000 | -
Cleavage of ester from pimeloyl-ACP methyl ester (BioH) | H2O + Pimeloyl-ACP methyl ester → H+ + methanol + Pimeloyl-ACP | cytosol | - | 585543.3.peg.3001 | -

Genes: 585543.3.peg.3000, 585543.3.peg.3003, 585543.3.peg.3002, 585543.3.peg.3313, 585543.3.peg.527, 585543.3.peg.3548, 585543.3.peg.3549, 585543.3.peg.2999, 585543.3.peg.3001